One subsystem of 1262957.0 (lanl/friendlyNets), a genome-scale metabolic model of Ruminococcus sp. CAG:382: 3 reactions and 8 genes.
The model file names no subsystems; reactions are grouped by the subsystem or pathway that their identifiers have in BiGG, VMH, KEGG or MetaCyc, so a group may be only a fragment of its pathway.

1. myo-Inositol:NAD+ 2-oxidoreductase, EC 1.1.1.18
   L-Inositol + NAD ⇌ 2-Inosose + NADH + H+  (cytosol)
   Genes: CDD04672.1 or CDD01814.1 or CDD02994.1 or CDD02802.1 or CDD04967.1 or CDD02931.1

2. dTTP:alpha-D-glucose-1-phosphate thymidylyltransferase, EC 2.7.7.24
   Glucose-1-phosphate + TTP → dTDPglucose + PPi  (cytosol)
   Genes: CDD04075.1

3. ATP:D-glucose 6-phosphotransferase, EC 2.7.1.1, 2.7.1.2
   ATP + D-Glucose → ADP + H+ + D-glucose-6-phosphate  (cytosol)
   Genes: CDD03543.1

Subsystem: Streptomycin biosynthesis